# Flagellar assembly - Klebsiella pneumoniae 30684/NJST258_2
KEGG pathway kps02040
Organism: Klebsiella pneumoniae 30684/NJST258_2 (Prokaryotes > Bacteria > Enterobacteria > Klebsiella)
Projected from a reference pathway through KEGG orthologs, so not all of it need apply to this organism.
Class: Cellular Processes > Cell motility

## Genes
KPNJ2_01960: Cystine-binding protein [K02424]
KPNJ2_00729: RNA polymerase sigma factor rpoD [K03086]
KPNJ2_00577: RNA polymerase sigma-54 factor rpoN [K03092]
